One subsystem of GCA_000742135.1 (dienerlab/2026_strain_course), a genome-scale metabolic model of an organism or community that the file does not name: 5 reactions and 3 genes.

1. Dodecanoyl-[acyl-carrier-protein] hydrolase, EC 3.1.2.14
   H2O + Dodecanoyl-ACP -> H+ + ACP + ddca  (cytosol)
   Genes: KN046818_1_4329 or KN046818_1_940 or KN046818_1_948

2. fatty-acyl-ACP hydrolase, EC 3.1.2.14
   H2O + Decanoyl-ACP -> H+ + ACP + Decanoate  (cytosol)
   Genes: KN046818_1_948

3. fatty-acyl-ACP hydrolase, EC 3.1.2.14
   H2O + Myristoyl-ACP -> H+ + ACP + Myristic acid  (cytosol)
   Genes: KN046818_1_948

4. fatty-acyl-ACP hydrolase, EC 3.1.2.14
   H2O + Octanoyl-ACP -> H+ + ACP + octanoate  (cytosol)
   Genes: KN046818_1_948

5. fatty-acyl-ACP hydrolase, EC 3.1.2.14
   H2O + Octadecanoyl-ACP -> H+ + ACP + ocdca  (cytosol)
   Genes: KN046818_1_948

Subsystem: palmitoleate biosynthesis II (plants and bacteria)